One subsystem of SRR9205875.asm1 (Gibbons-Lab/2021_microbiome_course_data), a genome-scale metabolic model of an organism or community that the file does not name: 101 reactions and 23 genes.
The model file names no subsystems; reactions are grouped by the subsystem or pathway that their identifiers have in BiGG, VMH, KEGG or MetaCyc, so a group may be only a fragment of its pathway.

1. 2-acyl-glycerophospho-ethanolamine acyltransferase (n-C14:0)
   2-Acyl-sn-glycero-3-phosphoethanolamine (n-C14:0) + ATP + Tetradecanoate (n-C14:0) → AMP + Phosphatidylethanolamine (ditetradecanoyl, n-C14:0) + Diphosphate  (cytosol)
   Genes: k141_1337_25 or k141_1549_90

2. 2-acyl-glycerophospho-ethanolamine acyltransferase (n-C16:0), EC 2.3.1.40
   2-Acyl-sn-glycero-3-phosphoethanolamine (n-C16:0) + ATP + Hexadecanoate (n-C16:0) → AMP + Phosphatidylethanolamine (dihexadecanoyl, n-C16:0) + Diphosphate  (cytosol)
   Genes: k141_1337_25 or k141_1549_90

3. 2-acyl-glycerophospho-ethanolamine acyltransferase (n-C18:0), EC 2.3.1.40
   2-Acyl-sn-glycero-3-phosphoethanolamine (n-C18:0) + ATP + Octadecanoate (n-C18:0) → AMP + Phosphatidylethanolamine (dioctadecanoyl, n-C18:0) + Diphosphate  (cytosol)
   Genes: k141_1337_25 or k141_1549_90

4. 2-acyl-glycerophospho-ethanolamine acyltransferase (n-C18:1)
   2-Acyl-sn-glycero-3-phosphoethanolamine (n-C18:1) + ATP + Octadecenoate (n-C18:1) → AMP + Phosphatidylethanolamine (dioctadec-11-enoyl, n-C18:1) + Diphosphate  (cytosol)
   Genes: k141_1337_25 or k141_1549_90

5. 2-acyl-glycerophospho-glycerol acyltransferase (n-C18:1)
   2-Acyl-sn-glycero-3-phosphoglycerol (n-C18:1) + ATP + Octadecenoate (n-C18:1) → AMP + Phosphatidylglycerol (dioctadec-11-enoyl, n-C18:1) + Diphosphate  (cytosol)
   Genes: k141_1337_25 or k141_1549_90

6. Acyl-(acyl carrier protein):phosphate acyltransferase (C12:0)
   Dodecanoyl-ACP (n-C12:0ACP) + H+ + Phosphate → Acyl carrier protein + Dodecanoly-phosphate (n-C12:0)  (cytosol)
   Genes: k141_1294_22

7. Acylphosphatase (C12:0)
   Dodecanoly-phosphate (n-C12:0) + H2O → Dodecanoate (n-C12:0) + 2 H+ + Phosphate  (cytosol)
   Genes: k141_144_2

8. Acyl-(acyl carrier protein):phosphate acyltransferase (C14:1)
   H+ + Phosphate + Cis-tetradec-7-enoyl-[acyl-carrier protein] (n-C14:1) → Acyl carrier protein + Tetradecanoyl-phosphate (n-C14:1)  (cytosol)
   Genes: k141_1294_22

9. Acylphosphatase (C14:1)
   H2O + Tetradecanoyl-phosphate (n-C14:1) → 2 H+ + Phosphate + Tetradecenoate (n-C14:1)  (cytosol)
   Genes: k141_144_2

10. 2-acyl-glycerophospho-ethanolamine acyltransferase (n-C14:1)
   2-Acyl-sn-glycero-3-phosphoethanolamine (n-C14:1) + ATP + Tetradecenoate (n-C14:1) → AMP + Phosphatidylethanolamine (ditetradec-7-enoyl, n-C14:1) + Diphosphate  (cytosol)
   Genes: k141_1337_25 or k141_1549_90

11. Acyl-(acyl carrier protein):phosphate acyltransferase (C16:1)
   H+ + Cis-hexadec-9-enoyl-[acyl-carrier protein] (n-C16:1) + Phosphate → Acyl carrier protein + Hexadecanoyl-phosphate (n-C16:1)  (cytosol)
   Genes: k141_1294_22

12. Acylphosphatase (C16:1)
   H2O + Hexadecanoyl-phosphate (n-C16:1) → 2 H+ + Hexadecenoate (n-C16:1) + Phosphate  (cytosol)
   Genes: k141_144_2

13. 2-acyl-glycerophospho-ethanolamine acyltransferase (n-C16:1)
   2-Acyl-sn-glycero-3-phosphoethanolamine (n-C16:1) + ATP + Hexadecenoate (n-C16:1) → AMP + Phosphatidylethanolamine (dihexadec-9enoyl, n-C16:1) + Diphosphate  (cytosol)
   Genes: k141_1337_25 or k141_1549_90

14. Aldose reductase (acetol)
   Acetol cytosol + H+ + NADH → (R)-Propane-1,2-diol + NAD+  (cytosol)
   Genes: k141_528_2

15. Diacylglycerol kinase (n-C12:0)
   1,2-Diacyl-sn-glycerol (didodecanoyl, n-C12:0) + ATP → ADP + H+ + 1,2-didodecanoyl-sn-glycerol 3-phosphate  (cytosol)
   Genes: k141_1337_13 or k141_214_13

16. CDP-diacylglycerol synthetase (n-C12:0), EC 2.7.7.41
   CTP + H+ + 1,2-didodecanoyl-sn-glycerol 3-phosphate → CDP-1,2-didodecanoylglycerol + Diphosphate  (cytosol)
   Genes: k141_378_2 or k141_65_63

17. Phosphatidylglycerol synthase (n-C12:0), EC 2.7.8.5
   CDP-1,2-didodecanoylglycerol + Glycerol 3-phosphate → CMP + H+ + Phosphatidylglycerophosphate (didodecanoyl, n-C12:0)  (cytosol)
   Genes: k141_769_4

18. Phosphatidylglycerol phosphate phosphatase (n-C14:0), EC 3.1.3.27
   H2O + Phosphatidylglycerophosphate (didodecanoyl, n-C12:0) → Phosphatidylglycerol (didodecanoyl, n-C12:0) + Phosphate  (cytosol)
   Genes: k141_1455_53

19. Phosphatidylserine syntase (n-C12:0), EC 2.7.8.8
   CDP-1,2-didodecanoylglycerol + L-Serine → CMP + H+ + Phosphatidylserine (didodecanoyl, n-C12:0)  (cytosol)
   Genes: k141_1455_55 or k141_65_25

20. Phosphatidylserine decarboxylase (n-C12:0), EC 4.1.1.65
   H+ + Phosphatidylserine (didodecanoyl, n-C12:0) → CO2 + Phosphatidylethanolamine (didodecanoyl, n-C12:0)  (cytosol)
   Genes: k141_65_26

21. Diacylglycerol kinase (n-C14:0)
   1,2-Diacyl-sn-glycerol (ditetradecanoyl, n-C14:0) + ATP → ADP + H+ + 1,2-ditetradecanoyl-sn-glycerol 3-phosphate  (cytosol)
   Genes: k141_1337_13 or k141_214_13

22. CDP-diacylglycerol synthetase (n-C14:0), EC 2.7.7.41
   CTP + H+ + 1,2-ditetradecanoyl-sn-glycerol 3-phosphate → CDP-1,2-ditetradecanoylglycerol + Diphosphate  (cytosol)
   Genes: k141_378_2 or k141_65_63

23. Phosphatidylglycerol synthase (n-C14:0)
   CDP-1,2-ditetradecanoylglycerol + Glycerol 3-phosphate → CMP + H+ + Phosphatidylglycerophosphate (ditetradecanoyl, n-C14:0)  (cytosol)
   Genes: k141_769_4

24. Phosphatidylglycerol phosphate phosphatase (n-C14:0)
   H2O + Phosphatidylglycerophosphate (ditetradecanoyl, n-C14:0) → Phosphatidylglycerol (ditetradecanoyl, n-C14:0) + Phosphate  (cytosol)
   Genes: k141_1455_53

25. Diacylglycerol kinase (n-C14:1)
   1,2-Diacyl-sn-glycerol (ditetradec-7-enoyl, n-C14:1) + ATP → ADP + H+ + 1,2-ditetradec-7-enoyl-sn-glycerol 3-phosphate  (cytosol)
   Genes: k141_1337_13

26. CDP-diacylglycerol synthetase (n-C14:1), EC 2.7.7.41
   CTP + H+ + 1,2-ditetradec-7-enoyl-sn-glycerol 3-phosphate → CDP-1,2-ditetradec-7-enoylglycerol + Diphosphate  (cytosol)
   Genes: k141_378_2 or k141_65_63

27. Phosphatidylglycerol synthase (n-C14:1)
   CDP-1,2-ditetradec-7-enoylglycerol + Glycerol 3-phosphate → CMP + H+ + Phosphatidylglycerophosphate (ditetradec-7-enoyl, n-C14:1)  (cytosol)
   Genes: k141_769_4

28. Phosphatidylglycerol phosphate phosphatase (n-C14:1)
   H2O + Phosphatidylglycerophosphate (ditetradec-7-enoyl, n-C14:1) → Phosphatidylglycerol (ditetradec-7-enoyl, n-C14:1) + Phosphate  (cytosol)
   Genes: k141_1455_53

29. Phosphatidylserine syntase (n-C14:1)
   CDP-1,2-ditetradec-7-enoylglycerol + L-Serine → CMP + H+ + Phosphatidylserine (ditetradec-7-enoyl, n-C14:1)  (cytosol)
   Genes: k141_1455_55 or k141_65_25

30. Phosphatidylserine decarboxylase (n-C14:1)
   H+ + Phosphatidylserine (ditetradec-7-enoyl, n-C14:1) → CO2 + Phosphatidylethanolamine (ditetradec-7-enoyl, n-C14:1)  (cytosol)
   Genes: k141_65_26

31. Diacylglycerol kinase (n-C16:0), EC 2.7.1.107
   1,2-Diacyl-sn-glycerol (dihexadecanoyl, n-C16:0) + ATP → ADP + H+ + 1,2-dihexadecanoyl-sn-glycerol 3-phosphate  (cytosol)
   Genes: k141_1337_13 or k141_214_13 or k141_715_1

32. CDP-diacylglycerol synthetase (n-C16:0), EC 2.7.7.41
   CTP + H+ + 1,2-dihexadecanoyl-sn-glycerol 3-phosphate → CDP-1,2-dihexadecanoylglycerol + Diphosphate  (cytosol)
   Genes: k141_378_2 or k141_65_63

33. CLS
   CDP-1,2-dihexadecanoylglycerol + Phosphatidylglycerol (dihexadecanoyl, n-C16:0) ⇌ Cardiolipin (tetrahexadecanoyl, n-C16:0) + CMP + H+  (cytosol)

34. Cardiolipin synthase (n-C16:0)
   2 Phosphatidylglycerol (dihexadecanoyl, n-C16:0) ⇌ Cardiolipin (tetrahexadecanoyl, n-C16:0) + Glycerol  (cytosol)
   Genes: k141_65_45

35. Phosphatidylglycerol synthase (n-C16:0), EC 2.7.8.5
   CDP-1,2-dihexadecanoylglycerol + Glycerol 3-phosphate → CMP + H+ + Phosphatidylglycerophosphate (dihexadecanoyl, n-C16:0)  (cytosol)
   Genes: k141_1455_55 or k141_769_4

36. Phosphatidylglycerol phosphate phosphatase (n-C16:0), EC 3.1.3.27
   H2O + Phosphatidylglycerophosphate (dihexadecanoyl, n-C16:0) → Phosphatidylglycerol (dihexadecanoyl, n-C16:0) + Phosphate  (cytosol)
   Genes: k141_1455_53 or k141_214_13

37. Diacylglycerol kinase (n-C16:1)
   1,2-Diacyl-sn-glycerol (dihexadec-9-enoyl, n-C16:1) + ATP → ADP + H+ + 1,2-dihexadec-9-enoyl-sn-glycerol 3-phosphate  (cytosol)
   Genes: k141_1337_13 or k141_214_13

38. CDP-diacylglycerol synthetase (n-C16:1), EC 2.7.7.41
   CTP + H+ + 1,2-dihexadec-9-enoyl-sn-glycerol 3-phosphate → CDP-1,2-dihexadec-9-enoylglycerol + Diphosphate  (cytosol)
   Genes: k141_378_2 or k141_65_63

39. Phosphatidylglycerol synthase (n-C16:1), EC 2.7.8.5
   CDP-1,2-dihexadec-9-enoylglycerol + Glycerol 3-phosphate → CMP + H+ + Phosphatidylglycerophosphate (dihexadec-9-enoyl, n-C16:1)  (cytosol)
   Genes: k141_769_4

40. Phosphatidylglycerol phosphate phosphatase (n-C16:1), EC 3.1.3.27
   H2O + Phosphatidylglycerophosphate (dihexadec-9-enoyl, n-C16:1) → Phosphatidylglycerol (dihexadec-9-enoyl, n-C16:1) + Phosphate  (cytosol)
   Genes: k141_1455_53

41. Phosphatidylserine syntase (n-C16:1), EC 2.7.8.8
   CDP-1,2-dihexadec-9-enoylglycerol + L-Serine → CMP + H+ + Phosphatidylserine (dihexadec-9-enoyl, n-C16:1)  (cytosol)
   Genes: k141_1455_55 or k141_65_25

42. Phosphatidylserine decarboxylase (n-C16:1), EC 4.1.1.65
   H+ + Phosphatidylserine (dihexadec-9-enoyl, n-C16:1) → CO2 + Phosphatidylethanolamine (dihexadec-9enoyl, n-C16:1)  (cytosol)
   Genes: k141_65_26

43. Diacylglycerol kinase (n-C18:0)
   1,2-Diacyl-sn-glycerol (dioctadecanoyl, n-C18:0) + ATP → ADP + H+ + 1,2-dioctadecanoyl-sn-glycerol 3-phosphate  (cytosol)
   Genes: k141_1337_13 or k141_214_13

44. CDP-diacylglycerol synthetase (n-C18:0), EC 2.7.7.41
   CTP + H+ + 1,2-dioctadecanoyl-sn-glycerol 3-phosphate → CDP-1,2-dioctadecanoylglycerol + Diphosphate  (cytosol)
   Genes: k141_378_2 or k141_65_63

45. Phosphatidylglycerol synthase (n-C18:0), EC 2.7.8.5
   CDP-1,2-dioctadecanoylglycerol + Glycerol 3-phosphate → CMP + H+ + Phosphatidylglycerophosphate (dioctadecanoyl, n-C18:0)  (cytosol)
   Genes: k141_769_4

46. Phosphatidylglycerol phosphate phosphatase (n-C18:0), EC 3.1.3.27
   H2O + Phosphatidylglycerophosphate (dioctadecanoyl, n-C18:0) → Phosphatidylglycerol (dioctadecanoyl, n-C18:0) + Phosphate  (cytosol)
   Genes: k141_1455_53

47. Diacylglycerol kinase (n-C18:1)
   1,2-Diacyl-sn-glycerol (dioctadec-11-enoyl, n-C18:1) + ATP → ADP + H+ + 1,2-dioctadec-11-enoyl-sn-glycerol 3-phosphate  (cytosol)
   Genes: k141_1337_13 or k141_214_13

48. CDP-diacylglycerol synthetase (n-C18:1), EC 2.7.7.41
   CTP + H+ + 1,2-dioctadec-11-enoyl-sn-glycerol 3-phosphate → CDP-1,2-dioctadec-11-enoylglycerol + Diphosphate  (cytosol)
   Genes: k141_378_2 or k141_65_63

49. Phosphatidylglycerol synthase (n-C18:1), EC 2.7.8.5
   CDP-1,2-dioctadec-11-enoylglycerol + Glycerol 3-phosphate → CMP + H+ + Phosphatidylglycerophosphate (dioctadec-11-enoyl, n-C18:1)  (cytosol)
   Genes: k141_769_4

50. Phosphatidylglycerol phosphate phosphatase (n-C18:1), EC 3.1.3.27
   H2O + Phosphatidylglycerophosphate (dioctadec-11-enoyl, n-C18:1) → Phosphatidylglycerol (dioctadec-11-enoyl, n-C18:1) + Phosphate  (cytosol)
   Genes: k141_1455_53

51. Glycerophosphodiester phosphodiesterase (Glycerophosphoglycerol), EC 3.1.4.46
   Glycerophosphoglycerol + H2O → Glycerol 3-phosphate + Glycerol + H+  (cytosol)
   Genes: k141_386_152

52. Glycerol-3-phosphate acyltransferase (C12:0), EC 2.3.1.15
   Dodecanoyl-ACP (n-C12:0ACP) + Glycerol 3-phosphate → 1-dodecanoyl-sn-glycerol 3-phosphate + Acyl carrier protein  (cytosol)
   Genes: k141_1294_22

53. 1-tetradecanoyl-sn-glycerol 3-phosphate O-acyltransferase (n-C12:0), EC 2.3.1.51
   1-dodecanoyl-sn-glycerol 3-phosphate + Dodecanoyl-ACP (n-C12:0ACP) → Acyl carrier protein + 1,2-didodecanoyl-sn-glycerol 3-phosphate  (cytosol)
   Genes: k141_1455_79

54. Glycerol-3-phosphate acyltransferase (C14:1), EC 2.3.1.15
   Glycerol 3-phosphate + Cis-tetradec-7-enoyl-[acyl-carrier protein] (n-C14:1) → 1-tetradec-7-enoyl-sn-glycerol 3-phosphate + Acyl carrier protein  (cytosol)
   Genes: k141_1294_22

55. 1-tetradec-7-enoyl-sn-glycerol 3-phosphate O-acyltransferase (n-C14:1), EC 2.3.1.51
   1-tetradec-7-enoyl-sn-glycerol 3-phosphate + Cis-tetradec-7-enoyl-[acyl-carrier protein] (n-C14:1) → Acyl carrier protein + 1,2-ditetradec-7-enoyl-sn-glycerol 3-phosphate  (cytosol)
   Genes: k141_1455_79

56. Glycerol-3-phosphate acyltransferase (C16:1), EC 2.3.1.15
   Glycerol 3-phosphate + Cis-hexadec-9-enoyl-[acyl-carrier protein] (n-C16:1) → 1-hexadec-9-enoyl-sn-glycerol 3-phosphate + Acyl carrier protein  (cytosol)
   Genes: k141_1294_22

57. 1-hexadec-7-enoyl-sn-glycerol 3-phosphate O-acyltransferase (n-C16:1), EC 2.3.1.51
   1-hexadec-9-enoyl-sn-glycerol 3-phosphate + Cis-hexadec-9-enoyl-[acyl-carrier protein] (n-C16:1) → Acyl carrier protein + 1,2-dihexadec-9-enoyl-sn-glycerol 3-phosphate  (cytosol)
   Genes: k141_1455_79

58. Glycerol 3 phosphate dehydrogenase  NAD, EC 1.1.1.8, 1.1.1.94
   Dihydroxyacetone phosphate + H+ + NADH ⇌ Glycerol 3-phosphate + NAD+  (cytosol)
   Genes: k141_1549_63 or k141_245_2

59. Glycerol 3 phosphate dehydrogenase  menaquinone 7
   Glycerol 3-phosphate + Menaquinone 7 → Dihydroxyacetone phosphate + Menaquinol 7  (cytosol)
   Genes: k141_386_148

60. Lysophospholipase L2 (2-acylglycerophosphoethanolamine, n-C14:1)
   2-Acyl-sn-glycero-3-phosphoethanolamine (n-C14:1) + H2O → Sn-Glycero-3-phosphoethanolamine + H+ + Tetradecenoate (n-C14:1)  (cytosol)

61. Glycerophosphodiester phosphodiesterase (Glycerophosphoethanolamine), EC 3.1.4.2, 3.1.4.46
   Sn-Glycero-3-phosphoethanolamine + H2O → Ethanolamine + Glycerol 3-phosphate + H+  (cytosol)
   Genes: k141_1337_49 or k141_386_152

62. Lysophospholipase L2 (2-acylglycerophosphoethanolamine, n-C16:1)
   2-Acyl-sn-glycero-3-phosphoethanolamine (n-C16:1) + H2O → Sn-Glycero-3-phosphoethanolamine + H+ + Hexadecenoate (n-C16:1)  (cytosol)

63. Phosphatidylglycerol phosphate phosphatase (periplasm, n-C14:0), EC 3.1.3.27
   H2O + Phosphatidylglycerophosphate (didodecanoyl, n-C12:0) → Phosphatidylglycerol (didodecanoyl, n-C12:0) + Phosphate  (periplasm)
   Genes: k141_1455_53

64. Cardiolipin synthase (periplasmic, n-C12:0)
   2 Phosphatidylglycerol (didodecanoyl, n-C12:0) ⇌ Cardiolipin (tetradodecanoyl, n-C12:0) + Glycerol  (periplasm)
   Genes: k141_367_31 or k141_65_45

65. Cardiolipin hydrolase (periplasm, n-C12:0)
   Cardiolipin (tetradodecanoyl, n-C12:0) + H2O → H+ + 1,2-didodecanoyl-sn-glycerol 3-phosphate + Phosphatidylglycerol (didodecanoyl, n-C12:0)  (periplasm)

66. Phosphatidate phosphatase (periplasmic, n-C12:0)
   H2O + 1,2-didodecanoyl-sn-glycerol 3-phosphate → 1,2-Diacyl-sn-glycerol (didodecanoyl, n-C12:0) + Phosphate  (periplasm)

67. Phospholipase A2 (phosphatidate, n-C12:0) (periplasm), EC 3.1.1.4
   H2O + 1,2-didodecanoyl-sn-glycerol 3-phosphate → 1-dodecanoyl-sn-glycerol 3-phosphate + Dodecanoate (n-C12:0) + H+  (periplasm)

68. Lysophospholipase L1 (2-acylglycerophosphotidate, n-C12:0) (periplasm), EC 3.1.1.5
   1-dodecanoyl-sn-glycerol 3-phosphate + H2O → Dodecanoate (n-C12:0) + Glycerol 3-phosphate + H+  (periplasm)

69. Cardiolipin synthase (periplasmic, n-C14:0)
   2 Phosphatidylglycerol (ditetradecanoyl, n-C14:0) ⇌ Cardiolipin (tetratetradecanoyl, n-C14:0) + Glycerol  (periplasm)
   Genes: k141_367_31 or k141_65_45

70. Cardiolipin hydrolase (periplasm, n-C14:0)
   Cardiolipin (tetratetradecanoyl, n-C14:0) + H2O → H+ + 1,2-ditetradecanoyl-sn-glycerol 3-phosphate + Phosphatidylglycerol (ditetradecanoyl, n-C14:0)  (periplasm)

71. Phosphatidate phosphatase (periplasmic, n-C14:0)
   H2O + 1,2-ditetradecanoyl-sn-glycerol 3-phosphate → 1,2-Diacyl-sn-glycerol (ditetradecanoyl, n-C14:0) + Phosphate  (periplasm)

72. Cardiolipin synthase (periplasmic, n-C14:1)
   2 Phosphatidylglycerol (ditetradec-7-enoyl, n-C14:1) ⇌ Cardiolipin (tetratetradec-7-enoyl, n-C14:1) + Glycerol  (periplasm)
   Genes: k141_367_31 or k141_65_45

73. Cardiolipin hydrolase (periplasm, n-C14:1)
   Cardiolipin (tetratetradec-7-enoyl, n-C14:1) + H2O → H+ + 1,2-ditetradec-7-enoyl-sn-glycerol 3-phosphate + Phosphatidylglycerol (ditetradec-7-enoyl, n-C14:1)  (periplasm)

74. Phosphatidate phosphatase (periplasmic, n-C14:1)
   H2O + 1,2-ditetradec-7-enoyl-sn-glycerol 3-phosphate → 1,2-Diacyl-sn-glycerol (ditetradec-7-enoyl, n-C14:1) + Phosphate  (periplasm)

75. Cardiolipin synthase (periplasmic, n-C16:0)
   2 Phosphatidylglycerol (dihexadecanoyl, n-C16:0) ⇌ Cardiolipin (tetrahexadecanoyl, n-C16:0) + Glycerol  (periplasm)
   Genes: k141_367_31 or k141_65_45

76. Cardiolipin hydrolase (periplasm, n-C16:0)
   Cardiolipin (tetrahexadecanoyl, n-C16:0) + H2O → H+ + 1,2-dihexadecanoyl-sn-glycerol 3-phosphate + Phosphatidylglycerol (dihexadecanoyl, n-C16:0)  (periplasm)

77. Phosphatidate phosphatase (periplasmic, n-C16:0), EC 3.1.3.4
   H2O + 1,2-dihexadecanoyl-sn-glycerol 3-phosphate → 1,2-Diacyl-sn-glycerol (dihexadecanoyl, n-C16:0) + Phosphate  (periplasm)

78. Cardiolipin synthase (periplasmic, n-C16:1)
   2 Phosphatidylglycerol (dihexadec-9-enoyl, n-C16:1) ⇌ Cardiolipin (tetrahexadec-9-enoyl, n-C16:1) + Glycerol  (periplasm)
   Genes: k141_367_31 or k141_65_45

79. Cardiolipin hydrolase (periplasm, n-C16:1)
   Cardiolipin (tetrahexadec-9-enoyl, n-C16:1) + H2O → H+ + 1,2-dihexadec-9-enoyl-sn-glycerol 3-phosphate + Phosphatidylglycerol (dihexadec-9-enoyl, n-C16:1)  (periplasm)

80. Phosphatidate phosphatase (periplasmic, n-C16:1)
   H2O + 1,2-dihexadec-9-enoyl-sn-glycerol 3-phosphate → 1,2-Diacyl-sn-glycerol (dihexadec-9-enoyl, n-C16:1) + Phosphate  (periplasm)

81. Cardiolipin synthase (periplasmic, n-C18:0)
   2 Phosphatidylglycerol (dioctadecanoyl, n-C18:0) ⇌ Cardiolipin (tetraoctadecanoyl, n-C18:0) + Glycerol  (periplasm)
   Genes: k141_367_31 or k141_65_45

82. Cardiolipin hydrolase (periplasm, n-C18:0)
   Cardiolipin (tetraoctadecanoyl, n-C18:0) + H2O → H+ + 1,2-dioctadecanoyl-sn-glycerol 3-phosphate + Phosphatidylglycerol (dioctadecanoyl, n-C18:0)  (periplasm)

83. Phosphatidate phosphatase (periplasmic, n-C18:0)
   H2O + 1,2-dioctadecanoyl-sn-glycerol 3-phosphate → 1,2-Diacyl-sn-glycerol (dioctadecanoyl, n-C18:0) + Phosphate  (periplasm)

84. Cardiolipin synthase (periplasmic, n-C18:1)
   2 Phosphatidylglycerol (dioctadec-11-enoyl, n-C18:1) ⇌ Cardiolipin (tetraoctadec-11-enoyl, n-C18:1) + Glycerol  (periplasm)
   Genes: k141_367_31 or k141_65_45

85. Cardiolipin hydrolase (periplasm, n-C18:1)
   Cardiolipin (tetraoctadec-11-enoyl, n-C18:1) + H2O → H+ + 1,2-dioctadec-11-enoyl-sn-glycerol 3-phosphate + Phosphatidylglycerol (dioctadec-11-enoyl, n-C18:1)  (periplasm)

86. Phosphatidate phosphatase (periplasmic, n-C18:1)
   H2O + 1,2-dioctadec-11-enoyl-sn-glycerol 3-phosphate → 1,2-Diacyl-sn-glycerol (dioctadec-11-enoyl, n-C18:1) + Phosphate  (periplasm)

87. Phospholipase A1 (phosphatidylglycerol, n-C18:1) (periplasm)
   H2O + Phosphatidylglycerol (dioctadec-11-enoyl, n-C18:1) → 2-Acyl-sn-glycero-3-phosphoglycerol (n-C18:1) + H+ + Octadecenoate (n-C18:1)  (periplasm)

88. Phosphatidylglycerol phosphate phosphatase (periplasm, n-C14:0)
   H2O + Phosphatidylglycerophosphate (ditetradecanoyl, n-C14:0) → Phosphatidylglycerol (ditetradecanoyl, n-C14:0) + Phosphate  (periplasm)
   Genes: k141_1455_53

89. Phosphatidylglycerol phosphate phosphatase (periplasm, n-C14:1)
   H2O + Phosphatidylglycerophosphate (ditetradec-7-enoyl, n-C14:1) → Phosphatidylglycerol (ditetradec-7-enoyl, n-C14:1) + Phosphate  (periplasm)
   Genes: k141_1455_53

90. Phosphatidylglycerol phosphate phosphatase (periplasm, n-C16:0), EC 3.1.3.27
   H2O + Phosphatidylglycerophosphate (dihexadecanoyl, n-C16:0) → Phosphatidylglycerol (dihexadecanoyl, n-C16:0) + Phosphate  (periplasm)
   Genes: k141_1455_53

91. Phosphatidylglycerol phosphate phosphatase (periplasm, n-C16:1), EC 3.1.3.27
   H2O + Phosphatidylglycerophosphate (dihexadec-9-enoyl, n-C16:1) → Phosphatidylglycerol (dihexadec-9-enoyl, n-C16:1) + Phosphate  (periplasm)
   Genes: k141_1455_53

92. Phosphatidylglycerol phosphate phosphatase (periplasm, n-C18:0), EC 3.1.3.27
   H2O + Phosphatidylglycerophosphate (dioctadecanoyl, n-C18:0) → Phosphatidylglycerol (dioctadecanoyl, n-C18:0) + Phosphate  (periplasm)
   Genes: k141_1455_53

93. Phosphatidylglycerol phosphate phosphatase (periplasm, n-C18:1), EC 3.1.3.27
   H2O + Phosphatidylglycerophosphate (dioctadec-11-enoyl, n-C18:1) → Phosphatidylglycerol (dioctadec-11-enoyl, n-C18:1) + Phosphate  (periplasm)
   Genes: k141_1455_53

94. Phospholipase A1 (phosphatidylethanolamine, n-C14:0) (periplasm)
   H2O + Phosphatidylethanolamine (ditetradecanoyl, n-C14:0) → 2-Acyl-sn-glycero-3-phosphoethanolamine (n-C14:0) + H+ + Tetradecanoate (n-C14:0)  (periplasm)

95. Phospholipase A1 (phosphatidylethanolamine, n-C14:1) (periplasm)
   H2O + Phosphatidylethanolamine (ditetradec-7-enoyl, n-C14:1) → 2-Acyl-sn-glycero-3-phosphoethanolamine (n-C14:1) + H+ + Tetradecenoate (n-C14:1)  (periplasm)

96. Phospholipase A1 (phosphatidylethanolamine, n-C16:0) (periplasm), EC 3.1.1.32
   H2O + Phosphatidylethanolamine (dihexadecanoyl, n-C16:0) → 2-Acyl-sn-glycero-3-phosphoethanolamine (n-C16:0) + H+ + Hexadecanoate (n-C16:0)  (periplasm)

97. Phospholipase A1 (phosphatidylethanolamine, n-C16:1) (periplasm)
   H2O + Phosphatidylethanolamine (dihexadec-9enoyl, n-C16:1) → 2-Acyl-sn-glycero-3-phosphoethanolamine (n-C16:1) + H+ + Hexadecenoate (n-C16:1)  (periplasm)

98. Phospholipase A1 (phosphatidylethanolamine, n-C18:0) (periplasm), EC 3.1.1.32
   H2O + Phosphatidylethanolamine (dioctadecanoyl, n-C18:0) → 2-Acyl-sn-glycero-3-phosphoethanolamine (n-C18:0) + H+ + Octadecanoate (n-C18:0)  (periplasm)

99. Phospholipase A1 (phosphatidylethanolamine, n-C18:1) (periplasm)
   H2O + Phosphatidylethanolamine (dioctadec-11-enoyl, n-C18:1) → 2-Acyl-sn-glycero-3-phosphoethanolamine (n-C18:1) + H+ + Octadecenoate (n-C18:1)  (periplasm)

100. Phospholipase A2 (phosphatidylethanolamine, n-C12:0) (periplasm)
   H2O + Phosphatidylethanolamine (didodecanoyl, n-C12:0) → 1-Acyl-sn-glycero-3-phosphoethanolamine (n-C12:0) + Dodecanoate (n-C12:0) + H+  (periplasm)

101. Lysophospholipase L1 (2-acylglycerophosphoethanolamine, n-C12:0) (periplasm)
   1-Acyl-sn-glycero-3-phosphoethanolamine (n-C12:0) + H2O → Dodecanoate (n-C12:0) + Sn-Glycero-3-phosphoethanolamine + H+  (periplasm)

Genes: k141_1337_25, k141_1549_90, k141_1294_22, k141_1455_79, k141_528_2, k141_144_2, k141_367_31, k141_65_45, k141_1337_13, k141_214_13, k141_715_1, k141_378_2, k141_65_63, k141_1549_63, k141_245_2, k141_386_148, k141_1337_49, k141_386_152, k141_1455_53, k141_769_4, k141_1455_55, k141_65_26, k141_65_25

Subsystem: Glycerophospholipid metabolism